Naloxegol Drug Metabolism Action Pathway (SMP0144269, PW145937)

Organism: Homo sapiens
Category: Metabolite Pathway / Drug Action